One subsystem of Mada106 (Talon-Jost/SynCom), a genome-scale metabolic model of an organism or community that the file does not name: 4 reactions and 7 genes.

- H+ + NADH + Maleylacetate → NAD + 3-Oxoadipate in the cytosol. 3-oxoadipate:NAD+ oxidoreductase (EC 1.3.1.32), encoded by gnl_DSMZ_unitig_0_quiver_consensus_1021417_1022877 or gnl_DSMZ_unitig_0_quiver_consensus_1032980_1034398 or gnl_DSMZ_unitig_0_quiver_consensus_1567961_1566486 or gnl_DSMZ_unitig_0_quiver_consensus_2459018_2457528 or gnl_DSMZ_unitig_0_quiver_consensus_2879809_2881311 or gnl_DSMZ_unitig_0_quiver_consensus_3071914_3070475.
- H+ + NADPH + Maleylacetate → NADP + 3-Oxoadipate in the cytosol. 3-oxoadipate:NADP+ oxidoreductase (EC 1.3.1.32), encoded by gnl_DSMZ_unitig_0_quiver_consensus_1021417_1022877 or gnl_DSMZ_unitig_0_quiver_consensus_1032980_1034398 or gnl_DSMZ_unitig_0_quiver_consensus_1567961_1566486 or gnl_DSMZ_unitig_0_quiver_consensus_2459018_2457528 or gnl_DSMZ_unitig_0_quiver_consensus_2879809_2881311 or gnl_DSMZ_unitig_0_quiver_consensus_3071914_3070475.
- 2 GSH + Tetrachlorohydroquinone ⇌ H+ + Oxidized glutathione + Cl- + 2,3,6-Trichlorohydroquinone in the cytosol. rxn03702 (EC 1.8.5.7), encoded by gnl_DSMZ_unitig_0_quiver_consensus_1321808_1322713.
- H+ + NADH + 5-Methylmaleylacetate → NAD + 2-Methyl-3-oxoadipate in the cytosol. maleylacetate reductase (EC 1.3.1.32), encoded by gnl_DSMZ_unitig_0_quiver_consensus_1021417_1022877 or gnl_DSMZ_unitig_0_quiver_consensus_1032980_1034398 or gnl_DSMZ_unitig_0_quiver_consensus_1567961_1566486 or gnl_DSMZ_unitig_0_quiver_consensus_2459018_2457528 or gnl_DSMZ_unitig_0_quiver_consensus_2879809_2881311 or gnl_DSMZ_unitig_0_quiver_consensus_3071914_3070475.

Subsystem: pentachlorophenol degradation